673548.0 (lanl/friendlyNets): Lysine biosynthesis
Organism: Comamonas terrae
15 reactions and 15 genes.
The model file names no subsystems; reactions are grouped by the subsystem or pathway that their identifiers have in BiGG, VMH, KEGG or MetaCyc, so a group may be only a fragment of its pathway.

- L-2-Aminoadipate + 2-Oxoglutarate <-> 2-Oxoadipate + L-Glutamate in the cytosol. L-2-Aminoadipate:2-oxoglutarate aminotransferase (EC 2.6.1.39), encoded by Cte04_RS15335.
- N-Succinyl-L-2,6-diaminopimelate + 2-Oxoglutarate <-> N-Succinyl-L-2-amino-6-oxopimelate + L-Glutamate in the cytosol. N-Succinyl-L-2,6-diaminoheptanedioate:2-oxoglutarate amino-transferase (EC 2.6.1.17), encoded by dapC.
- H2O + N-Succinyl-L-2,6-diaminopimelate <-> Succinate + LL-2,6-Diaminopimelate in the cytosol. N-Succinyl-LL-2,6-diaminoheptanedioate amidohydrolase (EC 3.5.1.18), encoded by Cte04_RS09535 or Cte04_RS06930 or Cte04_RS09715 or dapE.
- LL-2,6-Diaminopimelate <-> meso-2,6-Diaminopimelate in the cytosol. LL-2,6-Diaminoheptanedioate 2-epimerase (EC 5.1.1.7), encoded by dapF.
- UDP-N-acetylmuramoyl-L-alanyl-D-glutamate + ATP + meso-2,6-Diaminopimelate -> ADP + Phosphate + H+ + UDP-N-acetylmuramoyl-L-alanyl-D-gamma-glutamyl-meso-2-6-diaminopimelate in the cytosol. UDP-N-acetylmuramoyl-L-alanyl-D-glutamate:(L)-meso-2,6-diaminoheptanedioate gamma-ligase (ADP-forming) (EC 6.3.2.13), encoded by Cte04_RS19215.
- ATP + Ala-Ala + UDP-N-acetylmuramoyl-L-alanyl-D-gamma-glutamyl-meso-2-6-diaminopimelate -> ADP + Phosphate + H+ + UDP-N-acetylmuramoyl-L-alanyl-D-glutamyl-6-carboxy-L-lysyl-D-alanyl- D-alanine in the cytosol. UDP-N-acetylmuramoyl-L-alanyl-D-glutamyl-meso-2,6-diaminoheptanedioate:D-alanyl-D-alanine ligase(ADP-forming) (EC 6.3.2.10, 6.3.2.15), encoded by Cte04_RS19210.
- H2O + NADP + meso-2,6-Diaminopimelate <-> L-2-Amino-6-oxopimelate + NADPH + NH3 + H+ in the cytosol. meso-2,6-diaminoheptanedioate:NADP+ oxidoreductase (deaminating) (EC 1.4.1.16), encoded by Cte04_RS03235.
- L-2-Amino-6-oxopimelate -> H2O + H+ + tetrahydrodipicolinate in the cytosol. rxn03012 (EC 3.5.99.-), no gene assigned.
- tetrahydrodipicolinate + H2O + Acetyl-CoA -> L-2-Acetamido-6-oxopimelate + CoA in the cytosol. Acetyl-CoA:L-2,3,4,5-tetrahydrodipicolinate N2-acetyltransferase (EC 2.3.1.89), encoded by WP_083526603.1.
- H2O + Succinyl-CoA + tetrahydrodipicolinate -> CoA + N-Succinyl-L-2-amino-6-oxopimelate in the cytosol. Succinyl-CoA:2,3,4,5-tetrahydropyridine-2,6-dicarboxylate N-succinyltransferase (EC 2.3.1.117), encoded by dapD.
- NADP + tetrahydrodipicolinate <-> NADPH + H+ + Dihydrodipicolinate in the cytosol. 2,3,4,5-Tetrahydrodipicolinate:NADP+ oxidoreductase (EC 1.3.1.26), encoded by dapB.
- H2O + NADP + tetrahydrodipicolinate <-> NADPH + H+ + (2S,4S)-4-Hydroxy-2,3,4,5-tetrahydrodipicolinate in the cytosol. 2,3,4,5-tetrahydrodipicolinate:NADP+ 4-oxidoreductase, encoded by dapB.
- Pyruvate + L-Aspartate4-semialdehyde <-> (2S,4S)-4-Hydroxy-2,3,4,5-tetrahydrodipicolinate + H2O + H+ in the cytosol. L-aspartate-4-semialdehyde hydro-lyase [adding pyruvate and cyclizing; (2S,4S)-4-hydroxy-2,3,4,5-tetrahydrodipicolinate-forming] (EC 4.3.3.7), encoded by dapA.
- H2O + NAD + tetrahydrodipicolinate <-> NADH + H+ + (2S,4S)-4-Hydroxy-2,3,4,5-tetrahydrodipicolinate in the cytosol. 2,3,4,5-tetrahydrodipicolinate:NAD+ 4-oxidoreductase (EC 1.17.1.8), encoded by dapB.
- H+ + meso-2,6-Diaminopimelate -> CO2 + L-Lysine in the cytosol. meso-2,6-diaminoheptanedioate carboxy-lyase (L-lysine-forming) (EC 4.1.1.20), encoded by lysA.

Genes: WP_083526603.1, dapF, Cte04_RS15335, Cte04_RS19215, Cte04_RS03235, lysA, dapC, Cte04_RS19210, dapD, dapB, Cte04_RS09535, Cte04_RS06930, Cte04_RS09715, dapE, dapA